workspaceTestingODEs (franciscozorrilla/Chalmers-iGEM2018): Pyrimidine metabolism
Organism: an organism or community that the file does not name
21 reactions.

- ATP + Cytidine → ADP + CMP in the c_bth. ATP:cytidine 5'-phosphotransferase (EC 2.7.1.48), no gene assigned.
- Cytidine + UTP → CMP + UDP in the c_bth. UTP:cytidine 5'-phosphotransferase (EC 2.7.1.48), no gene assigned.
- Cytidine + GTP → CMP + GDP in the c_bth. GTP:cytidine 5'-phosphotransferase (EC 2.7.1.48), no gene assigned.
- 2 ATP + L-Glutamine + H2O + Bicarbonate → 2 ADP + Carbamoyl phosphate + L-Glutamate + Phosphate in the c_bth. hydrogen-carbonate:L-glutamine amido-ligase (ADP-forming, (EC 6.3.5.5), no gene assigned.
- Cytidine + ITP → CMP + IDP in the c_bth. ITP:cytidine 5'-phosphotransferase (EC 2.7.1.48), no gene assigned.
- Cytidine + dATP → CMP + dADP in the c_bth. dATP:cytidine 5'-phosphotransferase (EC 2.7.1.48), no gene assigned.
- Cytidine + H2O → Ammonium + Uridine in the c_bth. Cytidine aminohydrolase (EC 3.5.4.5), no gene assigned.
- ATP + Uridine → ADP + UMP in the c_bth. ATP:uridine 5'-phosphotransferase (EC 2.7.1.48), no gene assigned.
- Uridine + UTP → UDP + UMP in the c_bth. UTP:uridine 5'-phosphotransferase (EC 2.7.1.48), no gene assigned.
- GTP + Uridine → GDP + UMP in the c_bth. GTP:uridine 5'-phosphotransferase (EC 2.7.1.48), no gene assigned.
- ITP + Uridine → IDP + UMP in the c_bth. ITP:uridine 5'-phosphotransferase (EC 2.7.1.48), no gene assigned.
- dATP + Uridine → dADP + UMP in the c_bth. dATP:uridine 5'-phosphotransferase (EC 2.7.1.48), no gene assigned.
- dGTP + Uridine → dGDP + UMP in the c_bth. dGTP:uridine 5'-phosphotransferase (EC 2.7.1.48), no gene assigned.
- dTTP + Uridine → dTDP + UMP in the c_bth. dTTP:uridine 5'-phosphotransferase (EC 2.7.1.48), no gene assigned.
- dCTP + Uridine → dCDP + UMP in the c_bth. dCTP:uridine 5'-phosphotransferase (EC 2.7.1.48), no gene assigned.
- dUTP + Uridine → dUDP + UMP in the c_bth. dUTP:uridine 5'-phosphotransferase (EC 2.7.1.48), no gene assigned.
- Cytidine + dGTP → CMP + dGDP in the c_bth. dGTP:cytidine 5'-phosphotransferase (EC 2.7.1.48), no gene assigned.
- Cytidine + dTTP → CMP + dTDP in the c_bth. dTTP:cytidine 5'-phosphotransferase (EC 2.7.1.48), no gene assigned.
- Cytidine + dCTP → CMP + dCDP in the c_bth. dCTP:cytidine 5'-phosphotransferase (EC 2.7.1.48), no gene assigned.
- Cytidine + dUTP → CMP + dUDP in the c_bth. dUTP:cytidine 5'-phosphotransferase (EC 2.7.1.48), no gene assigned.
- Deoxycytidine + H2O → Deoxyuridine + Ammonium in the c_bth. Deoxycytidine aminohydrolase (EC 3.5.4.5, 3.5.4.14), no gene assigned.